Reactions with no subsystem in Staphylococcus haemolyticus JCSC1435
Subsystem of AGORA 1.03 Staphylococcus haemolyticus JCSC1435, a genome-scale metabolic model of Staphylococcus haemolyticus JCSC1435. It holds 11 reactions and 21 genes.

- ADP [cytosol] + 4 H+ [extracellular space] + phosphate [cytosol] → ATP [cytosol] + H2O [cytosol] + 3 H+ [cytosol]. ATP synthase (four protons for one ATP), encoded by 279808.3.peg.1278 and 279808.3.peg.1279 and 279808.3.peg.1280 and 279808.3.peg.1281 and 279808.3.peg.1282 and 279808.3.peg.1283 and 279808.3.peg.1284 and 279808.3.peg.1285.
- 2 H+ [cytosol] + 0.5 O2 [cytosol] + Ubiquinol-8 [cytosol] → H2O [cytosol] + 2 H+ [extracellular space] + Ubiquinone-8 [cytosol]. cytochrome oxidase bd (ubiquinol-8: 2 protons), encoded by 279808.3.peg.1819 and 279808.3.peg.1820.
- 4 H+ [cytosol] + Menaquinol 7 [cytosol] + 0.5 O2 [cytosol] → H2O [cytosol] + 4 H+ [extracellular space] + Menaquinone 7 [cytosol]. menaquinol oxidase (7:2 protons), encoded by g.652.peg.125 and g.652.peg.284 and g.652.peg.956 and g.652.peg.859.
- Hydrogen [cytosol] + 2 H+ [cytosol] + Ubiquinone-8 [cytosol] → 2 H+ [extracellular space] + Ubiquinol-8 [cytosol]. hydrogenase (ubiquinone-8: 2 protons), encoded by unknown genes and g.652.peg.25 and unknown genes.
- H+ + NADH + Ubiquinone-8 → NAD+ + Ubiquinol-8 in the cytosol. NADH dehydrogenase (ubiquinone-8 ), encoded by (g.652.peg.541 or g.652.peg.1120 or g.652.peg.1326) or g.652.peg.1085.
- 2-Demethylmenaquinone 8 + H+ + NADH → 2-Demethylmenaquinol 8 + NAD+ in the cytosol. NADH dehydrogenase (demethylmenaquinone-8 & 0 protons), encoded by (g.652.peg.1326 or g.652.peg.1120 or g.652.peg.541) or g.652.peg.1085.
- 5 H+ + 3 NADH + Nitrite → 2 H2O + 3 NAD+ + Ammonium in the cytosol. nitrite Reductase (NADH) (EC 1.7.1.15, 1.7.1.4), encoded by 279808.3.peg.740 and 279808.3.peg.741.
- 5 H+ + 3 NADPH + Nitrite → 2 H2O + 3 NADP+ + Ammonium in the cytosol. Nitrite reductase (NADP) (EC 1.7.1.4), encoded by 279808.3.peg.740 and 279808.3.peg.741.
- 2 H+ [cytosol] + Menaquinol 8 [cytosol] + 0.5 O2 [cytosol] → H2O [cytosol] + 2 H+ [extracellular space] + Menaquinone 8 [cytosol]. cytochrome oxidase bd (menaquinol-8: 2 protons), encoded by 279808.3.peg.1819 and 279808.3.peg.1820.
- H+ + Menaquinone 8 + NADH → Menaquinol 8 + NAD+ in the cytosol. NADH dehydrogenase (menaquinone-8 & 0 protons), encoded by (g.652.peg.1326 or g.652.peg.1120 or g.652.peg.541) or g.652.peg.1085.
- 0.0079397 10-Formyltetrahydrofolate + 0.0079397 2-Demethylmenaquinone 8 + 0.0079397 5-Methyltetrahydrofolate + 0.0079397 acyl carrier protein + 0.0018061 Peptidoglycan polymer (n subunits) + 0.0079397 Adenosylcobalamin + 0.0018061 Anteisoheptadecanoyllipoteichoic acid (n=24), linked, unsubstituted + 0.0018061 Anteisoheptadecanoyllipoteichoic acid (n=24), linked, N-acetyl-D-glucosamine + 0.0018061 Anteisoheptadecanoyllipoteichoic acid (n=24), linked, D-alanine substituted + 0.0018061 Anteisoheptadecanoyllipoteichoic acid (n=24), linked, glucose substituted + 0.26756 L-alanine + 0.0079397 S-Adenosyl-L-methionine + 0.1934 L-argininium(1+) + 0.14833 L-asparagine + 0.14833 L-aspartate(1-) + 41.2914 ATP + 0.0079397 calcium(2+) + 0.0079397 Chloride + 0.0085871 cardiolipin (tetraoctadecanoyl, n-C18:0) + 0.0085871 cardiolipin (14-methyl-hexadecanoyl, anteiso-C17) + 0.0085871 cardiolipin (15-methyl-hexadecanoyl, iso-C17) + 0.0079397 CoA + 0.0079397 Co2+ + 0.026124 CTP + 0.0079397 Cu2+ + 0.056954 L-cysteine + 0.018067 dATP + 0.0088109 dCTP + 0.0088109 dGTP + DNA replication + 0.018067 dTTP + 0.0079397 FAD + 0.0079397 Fe2+ + 0.0079397 Fe3+ + 0.26101 L-glutamine + 0.26101 L-glutamate(1-) + 0.40933 Glycine + 0.0018061 glycerol teichoic acid (n=45), linked, unsubstituted + 0.0018061 glycerol teichoic acid (n=45), linked, D-ala substituted + 0.0018061 glycerol teichoic acid (n=45), linked, glucose substituted + 0.0079397 Reduced glutathione + 0.042403 GTP + 41.257 H+ + 0.081948 L-histidine + 0.0018061 Isoheptadecanoyllipoteichoic acid (n=24), linked, unsubstituted + 0.0018061 Isoheptadecanoyllipoteichoic acid (n=24), linked, N-acetyl-D-glucosamine + 0.0018061 Isoheptadecanoyllipoteichoic acid (n=24), linked, D-alanine substituted + 0.0018061 Isoheptadecanoyllipoteichoic acid (n=24), linked, glucose substituted + 0.27043 L-isoleucine + 0.0079397 potassium + 0.34746 L-leucine + 0.3237 L-lysinium(1+) + 0.1135 L-methionine + 0.0079397 magnesium + 0.0079397 Mn2+ + 0.0079397 Menaquinone 8 + 0.0079397 NAD+ + 0.0079397 NADP+ + 0.0085871 phosphatidylethanolamine (dioctadecanoyl, n-C18:0) + 0.0085871 Phosphatidylethanolamine (14-methyl-hexadecanoyl, anteiso-C17) + 0.0085871 Phosphatidylethanolamine (15-methyl-hexadecanoyl, iso-C17) + 0.0085871 Phosphatidylglycerol (dioctadecanoyl, n-C18:0) + 0.0085871 Phosphatidylglycerol (14-methyl-hexadecanoyl, anteiso-C17) + 0.0085871 Phosphatidylglycerol (15-methyl-hexadecanoyl, iso-C17) + 0.17619 L-phenylalanine + 0.0079397 Protoheme + 0.16103 L-proline + Protein biosynthesis + 0.0079397 Putrescine + 0.0079397 Pyridoxal 5-phosphate + 0.0079397 Ubiquinone-8 + 0.0079397 Riboflavin + RNA transcription + 0.21675 L-serine + 0.0079397 Siroheme + 0.0079397 sulfate + 0.0079397 Spermidine + 0.0018061 Stearoyllipoteichoic acid (n=24), linked, unsubstituted + 0.0018061 Stearoyllipoteichoic acid (n=24), linked, N-acetyl-D-glucosamine + 0.0018061 Stearoyllipoteichoic acid (n=24), linked, D-alanine substituted + 0.0018061 Stearoyllipoteichoic acid (n=24), linked, glucose substituted + 0.0018061 minor teichoic acid (acetylgalactosamine glucose phosphate, n=30) + 0.0079397 5,6,7,8-Tetrahydrofolate + 0.0079397 Thiamine diphosphate + 0.18684 L-threonine + 0.054496 L-tryptophan + 0.11104 L-tyrosine + 0.0018061 Undecaprenyl diphosphate + 0.028225 UTP + 0.30772 L-valine + 0.0079397 Zinc → 0.0072242 Peptidoglycan polymer (n-1 subunits) + 41.257 ADP + 0.0079397 apoprotein + Produced biomass + 0.0079397 Cobinamide + 0.0079397 5,6-Dimethylbenzimidazole + 45.354 H2O + 41.2491 phosphate + 0.1849 Diphosphate in the cytosol. biomass046, no gene assigned.